One subsystem of 108.0 (lanl/friendlyNets), a genome-scale metabolic model of Spirosoma linguale: 18 reactions and 27 genes.
The model file names no subsystems; reactions are grouped by the subsystem or pathway that their identifiers have in BiGG, VMH, KEGG or MetaCyc, so a group may be only a fragment of its pathway.

reaction | equation | compartment | EC | gene rule | PMID
Succinate-semialdehyde:NAD+ oxidoreductase | H2O + NAD + 4-Oxobutanoate => NADH + Succinate + 2 H+ | cytosol | 1.2.1.16, 1.2.1.24 | ADB40389.1 | -
Carbon-dioxide:ammonia ligase (ADP-forming,carbamate-phosphorylating) | H2O + 2 ATP + CO2 + NH3 => 2 ADP + Phosphate + 3 H+ + Carbamoylphosphate | cytosol | 6.3.4.16, 6.3.4.16- | ADB38060.1 | -
L-Alanine:NAD+ oxidoreductase (deaminating) | H2O + NAD + L-Alanine <=> NADH + NH3 + Pyruvate + H+ | cytosol | 1.4.1.1 | ADB38915.1 or ADB39005.1 | -
L-Alanine:2-oxoglutarate aminotransferase | 2-Oxoglutarate + L-Alanine <=> Pyruvate + L-Glutamate | cytosol | 2.6.1.2 | ADB37959.1 | -
L-glutamine:D-fructose-6-phosphate isomerase (deaminating) | L-Glutamine + D-fructose-6-phosphate <=> D-Glucosamine phosphate + L-Glutamate | cytosol | 2.6.1.16 | ADB40444.1 or ADB38674.1 | -
L-Glutamate:NAD+ oxidoreductase (deaminating) | H2O + NAD + L-Glutamate <=> NADH + NH3 + 2-Oxoglutarate + H+ | cytosol | 1.4.1.2, 1.4.1.3, 1.4.1.4 | ADB41613.1 | -
L-Glutamate:NADP+ oxidoreductase (deaminating) | H2O + NADP + L-Glutamate <=> NADPH + NH3 + 2-Oxoglutarate + H+ | cytosol | 1.4.1.3, 1.4.1.4 | ADB38341.1 or ADB38340.1 or ADB42281.1 | -
L-Aspartate:2-oxoglutarate aminotransferase | 2-Oxoglutarate + L-Aspartate <=> L-Glutamate + Oxaloacetate | cytosol | 2.6.1.1 | ADB42501.1 or ADB40384.1 or ADB40782.1 or ADB42501.1 | -
L-Glutamate:ammonia ligase (ADP-forming) | ATP + NH3 + L-Glutamate => ADP + Phosphate + L-Glutamine + H+ | cytosol | 6.3.1.2 | ADB41111.1 or ADB38451.1 or ADB38452.1 | -
L-aspartate:L-glutamine amido-ligase (AMP-forming) | L-Glutamine + H2O + ATP + L-Aspartate => L-Asparagine + PPi + AMP + L-Glutamate + 2 H+ | cytosol | 6.3.5.4 | ADB36632.1 | -
L-Glutamate:NADP+ oxidoreductase (transaminating) | NADP + 2 L-Glutamate <=> NADPH + 2-Oxoglutarate + L-Glutamine + H+ | cytosol | 1.4.1.13 | ADB38341.1 and (ADB38340.1 or ADB42281.1) | -
L-Glutamine amidohydrolase | H2O + L-Glutamine => NH3 + L-Glutamate | cytosol | 3.5.1.2, 3.5.1.38, 6.3.5.4 | ADB42198.1 or ADB41723.1 or ADB36703.1 or ADB42701.1 | -
(S)-1-pyrroline-5-carboxylate:NADP+ oxidoreductase | 2 H2O + NADP + 1-Pyrroline-5-carboxylate <=> NADPH + L-Glutamate + H+ | cytosol | 1.5.1.12 | ADB41489.1 | -
L-glutamine:D-fructose-6-phosphate isomerase (deaminating) | 6-O-phosphonato-beta-D-fructofuranose + L-Glutamine => L-Glutamate + D-Glucosamine phosphate | cytosol | 2.6.1.16 | - | -
L-Asparagine amidohydrolase | H2O + L-Asparagine => NH3 + L-Aspartate | cytosol | 3.5.1.1, 3.5.1.38 | ADB38254.1 | -
L-Aspartic acid:oxygen oxidoreductase (deaminating) | H2O + O2 + L-Aspartate => NH3 + H2O2 + Oxaloacetate | cytosol | 1.4.3.16, 1.4.3.2 | ADB41104.1 | -
L-Citrulline:L-aspartate ligase (AMP-forming) | ATP + L-Aspartate + Citrulline => PPi + AMP + 2 H+ + L-Argininosuccinate | cytosol | 6.3.4.5 | ADB36471.1 | -
2-(Nomega-L-arginino)succinate arginine-lyase (fumarate-forming) | L-Argininosuccinate <=> L-Arginine + Fumarate | cytosol | 4.3.2.1 | ADB36439.1 | -

Subsystem: Alanine, aspartate and glutamate metabolism